One subsystem of ArabidopsisCoreModel (emilpaulitz/PCM), a genome-scale metabolic model of an organism or community that the file does not name: 3 reactions and 9 genes.

1. Suc synthase, EC 2.4.1.13
   Uridine diphosphate + Sucrose <=> UDP-Glucose + D-Fructose  (cytosol)
   Genes: SUS1 or SUS2 or SUS4

2. Fructokinase, EC 2.7.1.4
   ATP + D-Fructose => ADP + H+ + D-Fructose 6-phosphate  (cytosol)
   Genes: FLN1 or HXK2 or At2g31390 or At3g59480

3. Fructofuranosidase, EC 3.2.1.26
   H2O + Sucrose => D-Glucose + D-Fructose  (cytosol)
   Genes: CINV1 or CINV2

Subsystem: sucrose degradation